29391.22 (emmamglass/ProbioticsAndWomensHealth): Exchange and demand reactions
Organism: Gemella morbillorum
51 reactions.

Boundary reactions, extracellular, both ways: Orotate; Ca2+; L-Proline; K+; BIOT; Cl-; L-Cysteine; Folate; Citrulline; Oxaloacetate; Thiamin; Adenosine; Mn2+; Co2+; L-Tyrosine; L-Phenylalanine; L-Glutamate; PAN; L-Methionine; Thyminose; L-Valine; Deoxycytidine; Phosphate; L-Leucine; Na+; L-Tryptophan; Trithionate; Nicotinamide; Pyridoxol; Mg; Riboflavin; Fe2+; L-Histidine; H+; D-mannose-6-phosphate; H2O; Nitrite; Ubiquinol-8; Citrate; L-Alanine; L-Arginine; L-Asparagine; L-Aspartate; L-Glutamine; Glycine; L-Isoleucine; L-Lysine; L-Serine; L-Threonine; D-Glucose.
Boundary reactions, cytosol, leaves the system: Biomass.